Primary bile acid biosynthesis in Segniliparus rotundus DSM 44985
Subsystem of 640132.3 (emmamglass/ProbioticsAndWomensHealth), a genome-scale metabolic model of Segniliparus rotundus DSM 44985. It holds 5 reactions and 3 genes.
The model file names no subsystems; reactions are grouped by the subsystem or pathway that their identifiers have in BiGG, VMH, KEGG or MetaCyc, so a group may be only a fragment of its pathway.
Identifiers like psuu:Psuf_000870 are KEGG genes, often of other species, which seem to stand in for this genome's matching genes.

1. 3alpha,7alpha-dihydroxy-5beta-cholestanoyl-CoA 25-epimerase, EC 5.1.99.4
   (25R)-3alpha,7alpha-Dihydroxy-5beta-cholestanoyl-CoA ⇌ (25S)-3alpha,7alpha-Dihydroxy-5beta-cholestanoyl-CoA  (cytosol)
   Genes: psuu:Psuf_000870 or srt:Srot_0671

2. 3alpha,7alpha,12alpha-trihydroxy-5beta-cholestan-26-oyl-CoA25-epimerase, EC 5.1.99.4
   (25R)-3alpha,7alpha,12alpha-Trihydroxy-5beta-cholestan-26-oyl-CoA ⇌ (25S)-3alpha,7alpha,12alpha-Trihydroxy-5beta-cholestan-26-oyl-CoA  (cytosol)
   Genes: psuu:Psuf_000870 or srt:Srot_0671

3. 3Alpha,7Alpha,24-Trihydroxy-5Beta-Cholestanoyl-Coa Hydro-Lyase [3Alpha,7Alpha-Dihydroxy-5Beta-Cholest-24-Enoyl-Coa-Forming], EC 4.2.1.107
   H2O + 3alpha,7alpha-Dihydroxy-5beta-cholest-24-enoyl-CoA ⇌ 3alpha,7alpha,24-Trihydroxy-5beta-cholestanoyl-CoA  (cytosol)
   Genes: pcay:FRD00_09620

4. (24R,25R)-3alpha,7alpha,12alpha,24-tetrahydroxy-5beta-cholestanoyl-CoA hydro-lyase, EC 4.2.1.107
   (24R,25R)-3alpha,7alpha,12alpha,24-Tetrahydroxy-5beta-cholestan-26- oyl-CoA ⇌ H2O + 3alpha,7alpha,12alpha-Trihydroxy-5beta-cholest-24-enoyl-CoA  (cytosol)
   Genes: pcay:FRD00_09620

5. 3alpha,7alpha,12alpha,24-tetrahydroxy-5beta-cholestanoyl-CoA:NAD+ oxidoreductase, EC 1.1.1.35
   NAD + (24R,25R)-3alpha,7alpha,12alpha,24-Tetrahydroxy-5beta-cholestan-26- oyl-CoA ⇌ 3alpha,7alpha,12alpha-Trihydroxy-5beta-24-oxocholestanoyl-CoA + NADH + H+  (cytosol)
   Genes: pcay:FRD00_09620

Genes: psuu:Psuf_000870, srt:Srot_0671, pcay:FRD00_09620